AAA027M14 (joshamilton/Hamilton_acI_2017): Reactions with no subsystem
Organism: an organism or community that the file does not name
100 reactions and 36 genes.

1. aminopeptidase
   met-L-ala-L <-> L-Alanine + L-Methionine  (cytosol)
   Genes: AAA027M14_CDS_1031

2. aminopeptidase
   ala-L-Thr-L <-> L-Alanine + L-Threonine  (cytosol)
   Genes: AAA027M14_CDS_1031

3. aminopeptidase
   ala-L-glu-L <-> L-Glutamate + L-Alanine  (cytosol)
   Genes: AAA027M14_CDS_1031

4. aminopeptidase
   gly-glu-L <-> L-Glutamate + Glycine  (cytosol)
   Genes: AAA027M14_CDS_1031

5. aminopeptidase, EC 3.4.13.18
   gly-asp-L <-> Glycine + L-Aspartate  (cytosol)
   Genes: AAA027M14_CDS_1031

6. Gly-Cys aminopeptidase, EC 3.4.11.2
   Gly-Cys <-> Glycine + L-Cysteine  (cytosol)
   Genes: AAA027M14_CDS_1031

7. aminopeptidase
   gly-asn-L <-> Glycine + L-Asparagine  (cytosol)
   Genes: AAA027M14_CDS_1031

8. Gly-Leu aminopeptidase, EC 3.4.11.2
   Gly-Leu <-> Glycine + L-Leucine  (cytosol)
   Genes: AAA027M14_CDS_1031

9. aminopeptidase, EC 3.4.13.18
   L-alanylglycine <-> Glycine + L-Alanine  (cytosol)
   Genes: AAA027M14_CDS_1031

10. aminopeptidase, EC 3.4.13.18
   Gly-Gln <-> Glycine + L-Glutamine  (cytosol)
   Genes: AAA027M14_CDS_1031

11. Gly-Phe aminopeptidase, EC 3.4.11.2
   Gly-Phe <-> Glycine + L-Phenylalanine  (cytosol)
   Genes: AAA027M14_CDS_1031

12. Gly-Try aminopeptidase, EC 3.4.11.2
   Gly-Tyr <-> Glycine + L-Tyrosine  (cytosol)
   Genes: AAA027M14_CDS_1031

13. aminopeptidase, EC 3.4.13.18
   Gly-Met <-> Glycine + L-Methionine  (cytosol)
   Genes: AAA027M14_CDS_1031

14. thiazole phosphate synthesis
   L-Tyrosine + L-Cysteine + 1-deoxy-D-xylulose5-phosphate -> L-Alanine + 4-Methyl-5--2-phosphoethyl-thiazole + 4-Hydroxy-benzylalcohol  (cytosol)
   Genes: AAA027M14_CDS_1044 and unknown genes

15. aminopeptidase, EC 3.4.13.18
   ala-L-asp-L <-> L-Alanine + L-Aspartate  (cytosol)
   Genes: AAA027M14_CDS_1031

16. aminopeptidase, EC 3.4.13.18
   Ala-His <-> L-Alanine + L-Histidine  (cytosol)
   Genes: AAA027M14_CDS_1031

17. aminopeptidase, EC 3.4.13.18
   Ala-Gln <-> L-Alanine + L-Glutamine  (cytosol)
   Genes: AAA027M14_CDS_1031

18. O-Succinyl-L-homoserine succinate-lyase (adding cysteine), EC 2.5.1.48
   Succinate + Cystathionine <-> L-Cysteine + O-Succinyl-L-homoserine  (cytosol)
   Genes: AAA027M14_CDS_1071

19. Lactose galactohydrolase, EC 3.2.1.108, 3.2.1.23
   LACT <-> D-Glucose + Galactose  (cytosol)
   Genes: AAA027M14_CDS_1613

20. 2-Methylpropanoyl-CoA:oxygen 2,3-oxidoreductase, EC 1.3.99.2
   2 Isobutyryl-CoA -> 2 Methacrylyl-CoA  (cytosol)
   Genes: AAA027M14_CDS_1220

21. 10-methyl-3-oxo-undecanoyl-ACP:NADP+ oxidoreductase, EC 1.1.1.0
   10-methyl-3-oxo-undecanoyl-ACP <-> 10-methyl-3-hydroxy-undecanoyl-ACP  (cytosol)
   Genes: AAA027M14_CDS_1561 or AAA027M14_CDS_833 or AAA027M14_CDS_1125 or AAA027M14_CDS_1119 or AAA027M14_CDS_1198 or AAA027M14_CDS_1565

22. NCAIR synthetase and NCAIR mutase
   AIR -> 5'-Phosphoribosyl-4-carboxy-5-aminoimidazole  (cytosol)
   Genes: AAA027M14_CDS_1021 and AAA027M14_CDS_193

23. 10-methyl-3-oxo-dodecanoyl-ACP:NADP+ oxidoreductase, EC 1.1.1.0
   10-methyl-3-oxo-dodecanoyl-ACP <-> 10-methyl-3-hydroxy-dodecanoyl-ACP  (cytosol)
   Genes: AAA027M14_CDS_1561 or AAA027M14_CDS_833 or AAA027M14_CDS_1125 or AAA027M14_CDS_1119 or AAA027M14_CDS_1198 or AAA027M14_CDS_1565

24. isohexadecanoyl-phosphatidate cytidylyltransferase, EC 2.7.7.41
   CTP + 1,2-diisohexadecanoyl-sn-glycerol 3-phosphate <-> CDP-1,2-diisohexadecanoylglycerol  (cytosol)
   Genes: AAA027M14_CDS_1481

25. isohexadecanoyl-CDPdiacylglycerol:sn-glycerol-3-phosphate 3-phosphatidyltransferase, EC 2.7.8.5
   Glycerol-3-phosphate + CDP-1,2-diisohexadecanoylglycerol <-> CMP + Diisohexadecanoylphosphatidylglycerophosphate  (cytosol)
   Genes: AAA027M14_CDS_830

26. CDP-diacylglycerol synthetase (n-C18:0), EC 2.7.7.41
   CTP + 1,2-dioctadecanoyl-sn-glycerol 3-phosphate <-> CDP-1,2-dioctadecanoylglycerol  (cytosol)
   Genes: AAA027M14_CDS_1481

27. Phosphatidylglycerol synthase (n-C18:0), EC 2.7.8.5
   Glycerol-3-phosphate + CDP-1,2-dioctadecanoylglycerol <-> CMP + Phosphatidylglycerophosphate dioctadecanoyl  (cytosol)
   Genes: AAA027M14_CDS_830

28. Peptidoglycan subunit synthesis
   Undecaprenyl-diphospho-N-acetylmuramoyl--N-acetylglucosamine-L-ala-D-glu-meso-2-6-diaminopimeloyl-D-ala-D-ala + Peptidoglycan polymer (n-1 subunits) <-> Bactoprenyl diphosphate + Peptidoglycan polymer (n subunits)  (cytosol)
   Genes: AAA027M14_CDS_1388

29. 12-methyl-3-oxo-tetra-decanoyl-ACP:NADP+ oxidoreductase, EC 1.1.1.0
   12-methyl-3-oxo-tetra-decanoyl-ACP <-> 12-methyl-3-hydroxy-tetra-decanoyl-ACP  (cytosol)
   Genes: AAA027M14_CDS_1561 or AAA027M14_CDS_833 or AAA027M14_CDS_1125 or AAA027M14_CDS_1119 or AAA027M14_CDS_1198 or AAA027M14_CDS_1565

30. myristoyl-lipoteichoic acid synthesis (n=24), linked, N-acetylglucosamine substituted, EC 2.7.8.-
   24 UDP-N-acetylglucosamine + Myristoyllipoteichoic acid (n=24), linked, unsubstituted <-> 24 UDP + Myristoyllipoteichoic acid (n=24), linked, N-acetyl-D-glucosamine  (cytosol)
   Genes: AAA027M14_CDS_892 or AAA027M14_CDS_1144

31. anteisoheptadecanoyl-lipoteichoic acid synthesis (n=24), linked, N-acetylglucosamine substituted, EC 2.7.8.-
   24 UDP-N-acetylglucosamine + Anteisoheptadecanoyllipoteichoic acid (n=24), linked, unsubstituted <-> 24 UDP + Anteisoheptadecanoyllipoteichoic acid (n=24), linked, N-acetyl-D-glucosamine  (cytosol)
   Genes: AAA027M14_CDS_892 or AAA027M14_CDS_1144

32. 5-methyl-3-oxo-hexanoyl-ACP:NADP+ oxidoreductase, EC 1.1.1.0
   5-methyl-3-oxo-hexanoyl-ACP <-> 5-methyl-3-hydroxy-hexanoyl-ACP  (cytosol)
   Genes: AAA027M14_CDS_1561 or AAA027M14_CDS_833 or AAA027M14_CDS_1125 or AAA027M14_CDS_1119 or AAA027M14_CDS_1198 or AAA027M14_CDS_1565

33. anteisoheptadecanoyl-phosphatidate cytidylyltransferase, EC 2.7.7.41
   CTP + 1,2-dianteisoheptadecanoyl-sn-glycerol 3-phosphate <-> CDP-1,2-dianteisoheptadecanoylglycerol  (cytosol)
   Genes: AAA027M14_CDS_1481

34. anteisoheptadecanoyl-CDPdiacylglycerol:sn-glycerol-3-phosphate 3-phosphatidyltransferase, EC 2.7.8.5
   Glycerol-3-phosphate + CDP-1,2-dianteisoheptadecanoylglycerol <-> CMP + Dianteisoheptadecanoylphosphatidylglycerophosphate  (cytosol)
   Genes: AAA027M14_CDS_830

35. CDP-diacylglycerol synthetase (n-C14:1), EC 2.7.7.41
   CTP + 1,2-ditetradec-7-enoyl-sn-glycerol 3-phosphate <-> CDP-1,2-ditetradec-7-enoylglycerol  (cytosol)
   Genes: AAA027M14_CDS_1481

36. Phosphatidylglycerol synthase (n-C14:1), EC 2.7.8.5
   Glycerol-3-phosphate + CDP-1,2-ditetradec-7-enoylglycerol <-> CMP + Phosphatidylglycerophosphate ditetradec-7-enoyl  (cytosol)
   Genes: AAA027M14_CDS_830

37. Glycerophosphodiester phosphodiesterase (Glycerophosphoglycerol), EC 3.1.4.46
   Glycerophosphoglycerol -> Glycerol-3-phosphate + Glycerol  (cytosol)
   Genes: AAA027M14_CDS_1619

38. isoheptadecanoyl-CDPdiacylglycerol:sn-glycerol-3-phosphate 3-phosphatidyltransferase, EC 2.7.8.5
   Glycerol-3-phosphate + CDP-1,2-diisoheptadecanoylglycerol <-> CMP + Diisoheptadecanoylphosphatidylglycerophosphate  (cytosol)
   Genes: AAA027M14_CDS_830

39. Phosphatidylglycerol synthase (n-C16:0), EC 2.7.8.5
   Glycerol-3-phosphate + CDP-1,2-dihexadecanoylglycerol <-> CMP + Phosphatidylglycerophosphate dihexadecanoyl  (cytosol)
   Genes: AAA027M14_CDS_830

40. anteisopentadecanoyl-CDPdiacylglycerol:sn-glycerol-3-phosphate 3-phosphatidyltransferase, EC 2.7.8.5
   Glycerol-3-phosphate + CDP-1,2-dianteisopentadecanoylglycerol <-> CMP + Dianteisopentadecanoylphosphatidylglycerophosphate  (cytosol)
   Genes: AAA027M14_CDS_830

41. Phosphatidylglycerol synthase (n-C18:1), EC 2.7.8.5
   Glycerol-3-phosphate + CDP-1,2-dioctadec-11-enoylglycerol <-> CMP + Phosphatidylglycerophosphate dioctadec-11-enoyl  (cytosol)
   Genes: AAA027M14_CDS_830

42. Phosphatidylglycerol synthase (n-C12:0), EC 2.7.8.5
   Glycerol-3-phosphate + CDP-1,2-didodecanoylglycerol <-> CMP + Phosphatidylglycerophosphate didodecanoyl  (cytosol)
   Genes: AAA027M14_CDS_830

43. isotetradecanoyl-CDPdiacylglycerol:sn-glycerol-3-phosphate 3-phosphatidyltransferase, EC 2.7.8.5
   Glycerol-3-phosphate + CDP-1,2-diisotetradecanoylglycerol <-> CMP + Diisotetradecanoylphosphatidylglycerophosphate  (cytosol)
   Genes: AAA027M14_CDS_830

44. Phosphatidylglycerol synthase (n-C16:1), EC 2.7.8.5
   Glycerol-3-phosphate + CDP-1,2-dihexadec-9-enoylglycerol <-> CMP + Phosphatidylglycerophosphate dihexadec-9-enoyl  (cytosol)
   Genes: AAA027M14_CDS_830

45. Phosphatidylglycerol synthase (n-C14:0), EC 2.7.8.5
   Glycerol-3-phosphate + CDP-1,2-ditetradecanoylglycerol <-> CMP + Phosphatidylglycerophosphate ditetradecanoyl  (cytosol)
   Genes: AAA027M14_CDS_830

46. isopentadecanoyl-CDPdiacylglycerol:sn-glycerol-3-phosphate 3-phosphatidyltransferase, EC 2.7.8.5
   Glycerol-3-phosphate + CDP-1,2-diisopentadecanoylglycerol <-> CMP + Diisopentadecanoylphosphatidylglycerophosphate  (cytosol)
   Genes: AAA027M14_CDS_830

47. 11-methyl-3-oxo-dodecanoyl-ACP:NADP+ oxidoreductase, EC 1.1.1.0
   11-methyl-3-oxo-dodecanoyl-ACP <-> 11-methyl-3-hydroxy-dodecanoyl-ACP  (cytosol)
   Genes: AAA027M14_CDS_1561 or AAA027M14_CDS_833 or AAA027M14_CDS_1125 or AAA027M14_CDS_1119 or AAA027M14_CDS_1198 or AAA027M14_CDS_1565

48. 2-Acetolactate methylmutase, EC 5.4.99.3
   ALCTT <-> 2-Oxo-3-hydroxyisovalerate  (cytosol)
   Genes: AAA027M14_CDS_1491

49. CDP-diacylglycerol synthetase (n-C16:0), EC 2.7.7.41
   CTP + 1,2-dihexadecanoyl-sn-glycerol 3-phosphate <-> CDP-1,2-dihexadecanoylglycerol  (cytosol)
   Genes: AAA027M14_CDS_1481

50. PPTT, EC 2.5.1.-, 2.5.1.33
   Isopentenyldiphosphate + pendp -> all-trans-Hexaprenyl diphosphate  (cytosol)
   Genes: AAA027M14_CDS_969

51. trans-hexaprenyltranstransferase, EC 2.5.1.-, 2.5.1.30
   Isopentenyldiphosphate + all-trans-Hexaprenyl diphosphate -> all-trans-Heptaprenyl diphosphate  (cytosol)
   Genes: AAA027M14_CDS_969

52. rxn12008, EC 2.5.1.-
   Isopentenyldiphosphate + all-trans-Heptaprenyl diphosphate -> Farnesylfarnesylgeraniol  (cytosol)
   Genes: AAA027M14_CDS_969

53. (E)-octaprenyl-diphosphate:isopentenyl-diphosphate, EC 2.5.1.-, 2.5.1.84, 2.5.1.85
   Isopentenyldiphosphate + Farnesylfarnesylgeraniol -> Solanesyl diphosphate  (cytosol)
   Genes: AAA027M14_CDS_969

54. 3-Hydroxyoctodecanoyl-ACP:NADP+ oxidoreductase, EC 1.1.1.0
   3-Oxooctodecanoyl-ACP <-> 3-Hydroxyoctodecanoyl-ACP  (cytosol)
   Genes: AAA027M14_CDS_1561 or AAA027M14_CDS_833 or AAA027M14_CDS_1125 or AAA027M14_CDS_1119 or AAA027M14_CDS_1198 or AAA027M14_CDS_1565

55. CDP-diacylglycerol synthetase (n-C18:1), EC 2.7.7.41
   CTP + 1,2-dioctadec-11-enoyl-sn-glycerol 3-phosphate <-> CDP-1,2-dioctadec-11-enoylglycerol  (cytosol)
   Genes: AAA027M14_CDS_1481

56. 8-methyl-3-oxo-decanoyl-ACP:NADP+ oxidoreductase, EC 1.1.1.0
   8-methyl-3-oxo-decanoyl-ACP <-> 8-methyl-3-hydroxy-decanoyl-ACP  (cytosol)
   Genes: AAA027M14_CDS_1561 or AAA027M14_CDS_833 or AAA027M14_CDS_1125 or AAA027M14_CDS_1119 or AAA027M14_CDS_1198 or AAA027M14_CDS_1565

57. isohexadecanoyl-lipoteichoic acid synthesis (n=24), linked, N-acetylglucosamine substituted, EC 2.7.8.-
   24 UDP-N-acetylglucosamine + Isohexadecanoyllipoteichoic acid (n=24), linked, unsubstituted <-> 24 UDP + Isohexadecanoyllipoteichoic acid (n=24), linked, N-acetyl-D-glucosamine  (cytosol)
   Genes: AAA027M14_CDS_892 or AAA027M14_CDS_1144

58. 8-methyl-3-oxo-nonanoyl-ACP:NADP+ oxidoreductase, EC 1.1.1.0
   8-methyl-3-oxo-nonanoyl-ACP <-> 8-methyl-3-hydroxy-nonanoyl-ACP  (cytosol)
   Genes: AAA027M14_CDS_1561 or AAA027M14_CDS_833 or AAA027M14_CDS_1125 or AAA027M14_CDS_1119 or AAA027M14_CDS_1198 or AAA027M14_CDS_1565

59. stearoyl-lipoteichoic acid synthesis (n=24), linked, N-acetylglucosamine substituted, EC 2.7.8.-
   24 UDP-N-acetylglucosamine + Stearoyllipoteichoic acid (n=24), linked, unsubstituted <-> 24 UDP + Stearoyllipoteichoic acid (n=24), linked, N-acetyl-D-glucosamine  (cytosol)
   Genes: AAA027M14_CDS_892 or AAA027M14_CDS_1144

60. 9-methyl-3-oxo-decanoyl-ACP:NADP+ oxidoreductase, EC 1.1.1.0
   9-methyl-3-oxo-decanoyl-ACP <-> 9-methyl-3-hydroxy-decanoyl-ACP  (cytosol)
   Genes: AAA027M14_CDS_1561 or AAA027M14_CDS_833 or AAA027M14_CDS_1125 or AAA027M14_CDS_1119 or AAA027M14_CDS_1198 or AAA027M14_CDS_1565

61. hydrogen peroxide reductase (thioredoxin), EC 1.11.1.-
   trdrd -> trdox  (cytosol)
   Genes: AAA027M14_CDS_1380

62. isotetradecanoyl-phosphatidate cytidylyltransferase, EC 2.7.7.41
   CTP + 1,2-diisotetradecanoyl-sn-glycerol 3-phosphate <-> CDP-1,2-diisotetradecanoylglycerol  (cytosol)
   Genes: AAA027M14_CDS_1481

63. Sulfate adenyltransferase
   ATP <-> APS  (cytosol)
   Genes: AAA027M14_CDS_835 and AAA027M14_CDS_836

64. NADH dehydrogenase (demethylmenaquinone-8 & 0 protons), EC 1.6.5.2, 1.6.5.3
   2-Demethylmenaquinone 8 -> 2-Demethylmenaquinol 8  (cytosol)
   Genes: AAA027M14_CDS_1616

65. L-Lactate dehydrogenase (ubiquinone), EC 1.1.2.3
   L-Lactate -> Pyruvate  (cytosol)
   Genes: AAA027M14_CDS_1624

66. 2-Acetolactate pyruvate-lyase (carboxylating), EC 2.2.1.6
   TPP + ALCTT <-> Pyruvate + 2-Hydroxyethyl-ThPP  (cytosol)
   Genes: AAA027M14_CDS_1493 and AAA027M14_CDS_1492

67. (S)-2-Aceto-2-hydroxybutanoate pyruvate-lyase (carboxylating), EC 2.2.1.6
   2-Oxobutyrate + 2-Hydroxyethyl-ThPP <-> TPP + 2-Aceto-2-hydroxybutanoate  (cytosol)
   Genes: AAA027M14_CDS_1493 and AAA027M14_CDS_1492

68. 12-methyl-3-oxo-tridecanoyl-ACP:NADP+ oxidoreductase, EC 1.1.1.0
   12-methyl-3-oxo-tridecanoyl-ACP <-> 12-methyl-3-hydroxy-tridecanoyl-ACP  (cytosol)
   Genes: AAA027M14_CDS_1561 or AAA027M14_CDS_833 or AAA027M14_CDS_1125 or AAA027M14_CDS_1119 or AAA027M14_CDS_1198 or AAA027M14_CDS_1565

69. 6-methyl-3-oxo-octanoyl-ACP:NADP+ oxidoreductase, EC 1.1.1.0
   6-methyl-3-oxo-octanoyl-ACP <-> 6-methyl-3-hydroxy-octanoyl-ACP  (cytosol)
   Genes: AAA027M14_CDS_1561 or AAA027M14_CDS_833 or AAA027M14_CDS_1125 or AAA027M14_CDS_1119 or AAA027M14_CDS_1198 or AAA027M14_CDS_1565

70. 14-methyl-3-oxo-pentadecanoyl-ACP:NADP+ oxidoreductase, EC 1.1.1.0
   14-methyl-3-oxo-pentadecanoyl-ACP <-> 14-methyl-3-hydroxy-pentadecanoyl-ACP  (cytosol)
   Genes: AAA027M14_CDS_1561 or AAA027M14_CDS_833 or AAA027M14_CDS_1125 or AAA027M14_CDS_1119 or AAA027M14_CDS_1198 or AAA027M14_CDS_1565

71. CDP-diacylglycerol synthetase (n-C14:0), EC 2.7.7.41
   CTP + 1,2-ditetradecanoyl-sn-glycerol 3-phosphate <-> CDP-1,2-ditetradecanoylglycerol  (cytosol)
   Genes: AAA027M14_CDS_1481

72. Cystathionine L-homocysteine-lyase (deaminating), EC 4.4.1.8
   Cystathionine -> Pyruvate + Homocysteine  (cytosol)
   Genes: AAA027M14_CDS_1070

73. NADH dehydrogenase (menaquinone-8 & 0 protons), EC 1.6.5.3
   Menaquinone 8 -> Menaquinol 8  (cytosol)
   Genes: AAA027M14_CDS_1616

74. 4-methyl-3-oxo-pentanoyl-ACP:NADP+ oxidoreductase, EC 1.1.1.0
   4-methyl-3-oxo-pentanoyl-ACP <-> 4-methyl-3-hydroxy-pentanoyl-ACP  (cytosol)
   Genes: AAA027M14_CDS_1561 or AAA027M14_CDS_833 or AAA027M14_CDS_1125 or AAA027M14_CDS_1119 or AAA027M14_CDS_1198 or AAA027M14_CDS_1565

75. MECDPDH
   2-C-methyl-D-erythritol2-4-cyclodiphosphate -> 1-Hydroxy-2-methyl-2-butenyl 4-diphosphate  (cytosol)
   Genes: AAA027M14_CDS_1469

76. isopentadecanoyl-phosphatidate cytidylyltransferase, EC 2.7.7.41
   CTP + 1,2-diisopentadecanoyl-sn-glycerol 3-phosphate <-> CDP-1,2-diisopentadecanoylglycerol  (cytosol)
   Genes: AAA027M14_CDS_1481

77. ATP:D-fructose 6-phosphotransferase, EC 2.7.1.1, 2.7.1.4
   D-Fructose <-> D-fructose-6-phosphate  (cytosol)
   Genes: AAA027M14_CDS_1517

78. palmitoyl-lipoteichoic acid synthesis (n=24), linked, N-acetylglucosamine substituted, EC 2.7.8.-
   24 UDP-N-acetylglucosamine + Palmitoyllipoteichoic acid (n=24), linked, unsubstituted <-> 24 UDP + Palmitoyllipoteichoic acid (n=24), linked, N-acetyl-D-glucosamine  (cytosol)
   Genes: AAA027M14_CDS_892 or AAA027M14_CDS_1144

79. isotetradecanoyl-lipoteichoic acid synthesis (n=24), linked, N-acetylglucosamine substituted, EC 2.7.8.-
   24 UDP-N-acetylglucosamine + Isotetradecanoyllipoteichoic acid (n=24), linked, unsubstituted <-> 24 UDP + Isotetradecanoyllipoteichoic acid (n=24), linked, N-acetyl-D-glucosamine  (cytosol)
   Genes: AAA027M14_CDS_892 or AAA027M14_CDS_1144

80. 13-methyl-3-oxo-tetra-decanoyl-ACP:NADP+ oxidoreductase, EC 1.1.1.0
   13-methyl-3-oxo-tetra-decanoyl-ACP <-> 13-methyl-3-hydroxy-tetra-decanoyl-ACP  (cytosol)
   Genes: AAA027M14_CDS_1561 or AAA027M14_CDS_833 or AAA027M14_CDS_1125 or AAA027M14_CDS_1119 or AAA027M14_CDS_1198 or AAA027M14_CDS_1565

81. L-Lactate dehydrogenase (menaquinone), EC 1.1.2.3
   L-Lactate + Menaquinone 8 -> Pyruvate + Menaquinol 8  (cytosol)
   Genes: AAA027M14_CDS_1624

82. isoheptadecanoyl-lipoteichoic acid synthesis (n=24), linked, N-acetylglucosamine substituted, EC 2.7.8.-
   24 UDP-N-acetylglucosamine + Isoheptadecanoyllipoteichoic acid (n=24), linked, unsubstituted <-> 24 UDP + Isoheptadecanoyllipoteichoic acid (n=24), linked, N-acetyl-D-glucosamine  (cytosol)
   Genes: AAA027M14_CDS_892 or AAA027M14_CDS_1144

83. aminopeptidase
   gly-pro-L -> Glycine + L-Proline  (cytosol)
   Genes: AAA027M14_CDS_1031

84. aminopeptidase, EC 3.4.13.18
   Ala-Leu -> L-Alanine + L-Leucine  (cytosol)
   Genes: AAA027M14_CDS_1031

85. CDP-diacylglycerol synthetase (n-C12:0), EC 2.7.7.41
   CTP + 1,2-didodecanoyl-sn-glycerol 3-phosphate <-> CDP-1,2-didodecanoylglycerol  (cytosol)
   Genes: AAA027M14_CDS_1481

86. 4-methyl-3-oxo-hexanoyl-ACP:NADP+ oxidoreductase, EC 1.1.1.0
   4-methyl-3-oxo-hexanoyl-ACP <-> 4-methyl-3-hydroxy-hexanoyl-ACP  (cytosol)
   Genes: AAA027M14_CDS_1561 or AAA027M14_CDS_833 or AAA027M14_CDS_1125 or AAA027M14_CDS_1119 or AAA027M14_CDS_1198 or AAA027M14_CDS_1565

87. anteisopentadecanoyl-lipoteichoic acid synthesis (n=24), linked, N-acetylglucosamine substituted, EC 2.7.8.-
   24 UDP-N-acetylglucosamine + Anteisopentadecanoyllipoteichoic acid (n=24), linked, unsubstituted <-> 24 UDP + Anteisopentadecanoyllipoteichoic acid (n=24), linked, N-acetyl-D-glucosamine  (cytosol)
   Genes: AAA027M14_CDS_892 or AAA027M14_CDS_1144

88. 6-methyl-3-oxo-heptanoyl-ACP:NADP+ oxidoreductase, EC 1.1.1.0
   6-methyl-3-oxo-heptanoyl-ACP <-> 6-methyl-3-hydroxy-heptanoyl-ACP  (cytosol)
   Genes: AAA027M14_CDS_1561 or AAA027M14_CDS_833 or AAA027M14_CDS_1125 or AAA027M14_CDS_1119 or AAA027M14_CDS_1198 or AAA027M14_CDS_1565

89. 15-methyl-3-oxo-hexa-decanoyl-ACP:NADP+ oxidoreductase, EC 1.1.1.0
   15-methyl-3-oxo-hexa-decanoyl-ACP <-> 15-methyl-3-hydroxy-hexa-decanoyl-ACP  (cytosol)
   Genes: AAA027M14_CDS_1561 or AAA027M14_CDS_833 or AAA027M14_CDS_1125 or AAA027M14_CDS_1119 or AAA027M14_CDS_1198 or AAA027M14_CDS_1565

90. anteisopentadecanoyl-phosphatidate cytidylyltransferase, EC 2.7.7.41
   CTP + 1,2-dianteisopentadecanoyl-sn-glycerol 3-phosphate <-> CDP-1,2-dianteisopentadecanoylglycerol  (cytosol)
   Genes: AAA027M14_CDS_1481

91. CDP-diacylglycerol synthetase (n-C16:1), EC 2.7.7.41
   CTP + 1,2-dihexadec-9-enoyl-sn-glycerol 3-phosphate <-> CDP-1,2-dihexadec-9-enoylglycerol  (cytosol)
   Genes: AAA027M14_CDS_1481

92. 7-methyl-3-oxo-octanoyl-ACP:NADP+ oxidoreductase, EC 1.1.1.0
   7-methyl-3-oxo-octanoyl-ACP <-> 7-methyl-3-hydroxy-octanoyl-ACP  (cytosol)
   Genes: AAA027M14_CDS_1561 or AAA027M14_CDS_833 or AAA027M14_CDS_1125 or AAA027M14_CDS_1119 or AAA027M14_CDS_1198 or AAA027M14_CDS_1565

93. 14-methyl-3-oxo-hexa-decanoyl-ACP:NADP+ oxidoreductase, EC 1.1.1.0
   14-methyl-3-oxo-hexa-decanoyl-ACP <-> 14-methyl-3-hydroxy-hexa-decanoyl-ACP  (cytosol)
   Genes: AAA027M14_CDS_1561 or AAA027M14_CDS_833 or AAA027M14_CDS_1125 or AAA027M14_CDS_1119 or AAA027M14_CDS_1198 or AAA027M14_CDS_1565

94. isopentadecanoyl-lipoteichoic acid synthesis (n=24), linked, N-acetylglucosamine substituted, EC 2.7.8.-
   24 UDP-N-acetylglucosamine + Isopentadecanoyllipoteichoic acid (n=24), linked, unsubstituted <-> 24 UDP + Isopentadecanoyllipoteichoic acid (n=24), linked, N-acetyl-D-glucosamine  (cytosol)
   Genes: AAA027M14_CDS_892 or AAA027M14_CDS_1144

95. dihydroorotic acid (menaquinone-8), EC 1.3.3.1
   S-Dihydroorotate + Menaquinone 8 -> Orotate + Menaquinol 8  (cytosol)
   Genes: AAA027M14_CDS_1437 and AAA027M14_CDS_1438

96. O-Succinylbenzoyl-CoA 1,4-dihydroxy-2-naphthoate-lyase, EC 4.1.3.36
   Succinylbenzoyl-CoA -> 1-4-Dihydroxy-2-naphthoate  (cytosol)
   Genes: AAA027M14_CDS_949

97. isoheptadecanoyl-phosphatidate cytidylyltransferase, EC 2.7.7.41
   CTP + 1,2-diisoheptadecanoyl-sn-glycerol 3-phosphate <-> CDP-1,2-diisoheptadecanoylglycerol  (cytosol)
   Genes: AAA027M14_CDS_1481

98. (S)-2-methylbutanoyl-CoA:oxygen 2,3-oxidoreductase, EC 1.3.99.2
   2 2-Methylbutyryl-CoA -> 2 Tiglyl-CoA  (cytosol)
   Genes: AAA027M14_CDS_1220

99. Acetyl-CoA:carbon-dioxide ligase (ADP-forming), EC 6.4.1.2
   Acetyl-CoA + Carboxybiotin-carboxyl-carrier protein -> Malonyl-CoA + Holo-[carboxylase]  (cytosol)
   Genes: AAA027M14_CDS_1018 and AAA027M14_CDS_1018

100. biotin-carboxyl-carrier-protein:carbon-dioxide ligase (ADP-forming), EC 6.3.4.14
   Holo-[carboxylase] <-> Carboxybiotin-carboxyl-carrier protein  (cytosol)
   Genes: AAA027M14_CDS_1015 and AAA027M14_CDS_1015 and unknown genes